Galactose metabolism - Helicobacter pylori oki828
KEGG pathway hpyh00052
Organism: Helicobacter pylori oki828 (Prokaryotes > Bacteria > Campylobacterota > Helicobacter)
Projected from a reference pathway through KEGG orthologs, so not all of it need apply to this organism.
Class: Metabolism > Carbohydrate metabolism

Reactions
* UDP-alpha-D-galactose <=> UDP-glucose. UDP-glucose <=> UDP-alpha-D-galactose (R00291, EC 5.1.3.2). Catalysed by UDP-glucose 4-epimerase: HPOKI828_05435.
* alpha-D-Glucose <=> alpha-D-Glucose 6-phosphate. ATP + alpha-D-Glucose <=> ADP + alpha-D-Glucose 6-phosphate (R01786, EC 2.7.1.2). Catalysed by glucokinase: HPOKI828_05485.
* D-Glucose 1-phosphate <=> UDP-glucose. UTP + D-Glucose 1-phosphate <=> Diphosphate + UDP-glucose (R00289, EC 2.7.7.9). Catalysed by UTP--glucose-1-phosphate uridylyltransferase: HPOKI828_03295.
* D-Glucose 1-phosphate <=> alpha-D-Glucose 6-phosphate (R00959, EC 5.4.2.2). Catalysed by phosphomannomutase / phosphoglucomutase: HPOKI828_06450.
